Nitrogen metabolism in Saccharomyces cerevisiae S288C
Subsystem of The Consensus Genome-Scale Metabolic Model of Yeast (hongzhonglu/digital_cell_course), a genome-scale metabolic model of Saccharomyces cerevisiae S288C. It holds 6 reactions and 2 genes.

reaction | equation | compartment | EC | gene rule | PMID
r_1664: bicarbonate formation | CO2 + H2O <-> bicarbonate + H+ | mitochondrion | - | - | -
r_1665: bicarbonate formation | CO2 + H2O <-> bicarbonate + H+ | nucleus | - | - | -
r_1667: bicarbonate formation | CO2 + H2O <-> bicarbonate + H+ | cytoplasm | - | NCE103 | -
r_1668: bicarbonate formation | CO2 + H2O <-> bicarbonate + H+ | extracellular | - | - | -
r_4254: nitric oxide, NADH2:oxygen oxidoreductase | NADH + 2 oxygen + 2 nitric oxide -> H+ + NAD + 2 nitrate | cytoplasm | 1.14.12.17 | YHB1 | -
r_4255: nitric oxide, NADPH2:oxygen oxidoreductase | NADPH + 2 oxygen + 2 nitric oxide -> H+ + NADP(+) + 2 nitrate | cytoplasm | 1.14.12.17 | YHB1 | -